Pathway: Metabolic pathways - Fusarium falciforme (part 6 of 11)
KEGG pathway ffc01100
Organism: Fusarium falciforme (Eukaryotes > Fungi > Ascomycetes > Sordariomycetes)
Projected from a reference pathway through KEGG orthologs, so not all of it need apply to this organism.

[Further reactions]
* 3alpha,7alpha,12alpha-Trihydroxy-5beta-24-oxocholestanoyl-CoA <=> Choloyl-CoA. Propanoyl-CoA + Choloyl-CoA <=> CoA + 3alpha,7alpha,12alpha-Trihydroxy-5beta-24-oxocholestanoyl-CoA (R03719, EC 2.3.1.176). Catalysed by sterol carrier protein 2: NCS54_00655600.
* (25R)-3alpha,7alpha-Dihydroxy-5beta-cholestanoyl-CoA <=> (25S)-3alpha,7alpha-Dihydroxy-5beta-cholestanoyl-CoA (R08739, EC 5.1.99.4). Catalysed by alpha-methylacyl-CoA racemase: NCS54_01137200.
* 3alpha,7alpha-Dihydroxy-5beta-24-oxocholestanoyl-CoA <=> Chenodeoxycholoyl-CoA. Propanoyl-CoA + Chenodeoxycholoyl-CoA <=> CoA + 3alpha,7alpha-Dihydroxy-5beta-24-oxocholestanoyl-CoA (R04811, EC 2.3.1.176). Catalysed by sterol carrier protein 2: NCS54_00655600.
* trans-Hex-2-enoyl-CoA <=> Hexanoyl-CoA. trans-Hex-2-enoyl-CoA + NADPH + H+ <=> Hexanoyl-CoA + NADP+ (R06985, EC 1.3.1.38). Catalysed by mitochondrial enoyl-[acyl-carrier protein] reductase / trans-2-enoyl-CoA reductase: NCS54_00399800.
* trans-Oct-2-enoyl-CoA <=> Octanoyl-CoA. Octanoyl-CoA + NADP+ <=> trans-Oct-2-enoyl-CoA + NADPH + H+ (R03776, EC 1.3.1.38). Catalysed by mitochondrial enoyl-[acyl-carrier protein] reductase / trans-2-enoyl-CoA reductase: NCS54_00399800.
* trans-Dec-2-enoyl-CoA <=> Decanoyl-CoA. Decanoyl-CoA + NADP+ <=> trans-Dec-2-enoyl-CoA + NADPH + H+ (R04753, EC 1.3.1.38). Catalysed by mitochondrial enoyl-[acyl-carrier protein] reductase / trans-2-enoyl-CoA reductase: NCS54_00399800.
* 2-trans-Dodecenoyl-CoA <=> Lauroyl-CoA. Lauroyl-CoA + NADP+ <=> 2-trans-Dodecenoyl-CoA + NADPH + H+ (R03856, EC 1.3.1.38). Catalysed by mitochondrial enoyl-[acyl-carrier protein] reductase / trans-2-enoyl-CoA reductase: NCS54_00399800.
* trans-Tetradec-2-enoyl-CoA <=> Tetradecanoyl-CoA. Tetradecanoyl-CoA + NADP+ <=> trans-Tetradec-2-enoyl-CoA + NADPH + H+ (R03989, EC 1.3.1.38). Catalysed by mitochondrial enoyl-[acyl-carrier protein] reductase / trans-2-enoyl-CoA reductase: NCS54_00399800.
* trans-Hexadec-2-enoyl-CoA <=> Palmitoyl-CoA. Palmitoyl-CoA + NADP+ <=> trans-Hexadec-2-enoyl-CoA + NADPH + H+ (R01278, EC 1.3.1.38). Catalysed by mitochondrial enoyl-[acyl-carrier protein] reductase / trans-2-enoyl-CoA reductase: NCS54_00399800.
* Cycloartenol <=> 24-Methylidenecycloartanol. Cycloartenol + S-Adenosyl-L-methionine <=> 24-Methylidenecycloartanol + S-Adenosyl-L-homocysteine (R07481, EC 2.1.1.41). Catalysed by sterol 24-C-methyltransferase: NCS54_00221300, NCS54_00445000.
* Obtusifoliol <=> 4alpha-Methyl-5alpha-ergosta-8,14,24(28)-trien-3beta-ol. Obtusifoliol + 3 [Reduced NADPH---hemoprotein reductase] + 3 Oxygen <=> 4alpha-Methyl-5alpha-ergosta-8,14,24(28)-trien-3beta-ol + Formate + 3 [Oxidized NADPH---hemoprotein reductase] + 4 H2O (R05731, EC 1.14.14.154). Catalysed by sterol 14alpha-demethylase: NCS54_00085400, NCS54_00743700.
* 4alpha-Methyl-5alpha-ergosta-8,14,24(28)-trien-3beta-ol <=> 4alpha-Methylfecosterol. 4alpha-Methyl-5alpha-ergosta-8,14,24(28)-trien-3beta-ol + NADPH + H+ <=> 4alpha-Methylfecosterol + NADP+ (R07483, EC 1.3.1.70). Catalysed by Delta14-sterol reductase: NCS54_00606600, NCS54_00814600, NCS54_00866200.
* 4alpha-Methylfecosterol <=> 24-Methylenelophenol (R07484, EC 5.3.3.5). Catalysed by cholestenol Delta-isomerase: NCS54_00645300, NCS54_01042600.
* Delta7-Avenasterol <=> 5-Dehydroavenasterol. Delta7-Avenasterol + 2 Ferrocytochrome b5 + Oxygen + 2 H+ <=> 5-Dehydroavenasterol + 2 Ferricytochrome b5 + 2 H2O (R07486, EC 1.14.19.20). Catalysed by Delta7-sterol 5-desaturase: NCS54_00846400, NCS54_01011800.
* 5-Dehydroavenasterol <=> Isofucosterol (R07487, EC 1.3.1.21). Catalysed by 7-dehydrocholesterol reductase: NCS54_00751200.
* Isofucosterol <=> beta-Sitosterol. Isofucosterol + NADPH + H+ <=> beta-Sitosterol + NADP+ (R07488, EC 1.3.1.-). Catalysed by Delta24-sterol reductase: NCS54_01179200.
* 5-Dehydroepisterol <=> 24-Methylenecholesterol (R07492, EC 1.3.1.21). Catalysed by 7-dehydrocholesterol reductase: NCS54_00751200.
* 24-Methylenecholesterol <=> Campesterol. 24-Methylenecholesterol + NADPH + H+ <=> Campesterol + NADP+ (R07493, EC 1.3.1.-). Catalysed by Delta24-sterol reductase: NCS54_01179200.
* 3-Oxopropanoate <=> 3-Hydroxypropanoate. 3-Hydroxypropanoate + NADP+ <=> 3-Oxopropanoate + NADPH + H+ (R09289, EC 1.1.1.-). Catalysed by 3-hydroxy acid dehydrogenase / malonic semialdehyde reductase: NCS54_00796300, NCS54_01204500, NCS54_01404300.
* (3S)-Citramalyl-CoA <=> Acetyl-CoA + Pyruvate (R00237, EC 4.1.3.25). Catalysed by (S)-citramalyl-CoA lyase: NCS54_00106900.
* 3-Oxo-OPC8-CoA <=> OPC6-CoA. OPC6-CoA + Acetyl-CoA <=> CoA + 3-Oxo-OPC8-CoA (R07891, EC 2.3.1.16). Catalysed by acetyl-CoA acyltransferase 1: NCS54_00295200, NCS54_00362600, NCS54_00748100, NCS54_00798400, NCS54_01231400.
* 3-Oxo-OPC6-CoA <=> OPC4-CoA. OPC4-CoA + Acetyl-CoA <=> CoA + 3-Oxo-OPC6-CoA (R07895, EC 2.3.1.16). Catalysed by acetyl-CoA acyltransferase 1: NCS54_00295200, NCS54_00362600, NCS54_00748100, NCS54_00798400, NCS54_01231400.
* 3-Oxo-OPC4-CoA <=> (+)-7-Isojasmonic acid CoA. (+)-7-Isojasmonic acid CoA + Acetyl-CoA <=> CoA + 3-Oxo-OPC4-CoA (R07899, EC 2.3.1.16). Catalysed by acetyl-CoA acyltransferase 1: NCS54_00295200, NCS54_00362600, NCS54_00748100, NCS54_00798400, NCS54_01231400.
* L-Phenylalanine <=> trans-Cinnamate. L-Phenylalanine <=> trans-Cinnamate + Ammonia (R00697, EC 4.3.1.24). Catalysed by phenylalanine ammonia-lyase: NCS54_00299300.
* 4-Coumarate <=> p-Coumaroyl-CoA. ATP + 4-Coumarate + CoA <=> AMP + Diphosphate + p-Coumaroyl-CoA (R01616, EC 6.2.1.12). Catalysed by 4-coumarate--CoA ligase: NCS54_00714900, NCS54_01311500.
* Pyruvate <=> Phosphoenolpyruvate. ATP + Pyruvate + H2O <=> AMP + Phosphoenolpyruvate + Orthophosphate (R00199, EC 2.7.9.2). Catalysed by pyruvate, water dikinase: NCS54_01310600, NCS54_01491000.
* Pyruvate <=> Oxaloacetate. ATP + Pyruvate + HCO3- <=> ADP + Orthophosphate + Oxaloacetate (R00344, EC 6.4.1.1). Catalysed by pyruvate carboxylase: NCS54_00550800.
* Citrate <=> Acetyl-CoA. ATP + Citrate + CoA <=> ADP + Orthophosphate + Acetyl-CoA + Oxaloacetate (R00352, EC 2.3.3.8). Catalysed by ATP citrate (pro-S)-lyase: NCS54_00539300.
* Norsolorinic acid <=> (1'S)-Averantin. (1'S)-Averantin + NADP+ <=> Norsolorinic acid + NADPH + H+ (R10309, EC 1.1.1.349). Catalysed by norsolorinic acid ketoreductase: NCS54_00901400, NCS54_00908600, NCS54_00917600, NCS54_00932700.
* (1'S,5'S)-5'-Hydroxyaverantin <=> 5'-Oxoaverantin. (1'S,5'S)-5'-Hydroxyaverantin + NAD+ <=> 5'-Oxoaverantin + NADH + H+ (R10310, EC 1.1.1.352). Catalysed by 5'-hydroxyaverantin dehydrogenase: NCS54_00724100.
* 1'-Hydroxyversicolorone <=> Versiconal hemiacetal acetate. 1'-Hydroxyversicolorone + NADPH + H+ + Oxygen <=> Versiconal hemiacetal acetate + NADP+ + H2O (R10477). Catalysed by hydroxyversicolorone monooxygenase: NCS54_00819900.
* Versiconal hemiacetal acetate <=> Versiconal. Versiconal hemiacetal acetate + H2O <=> Versiconal + Acetate (R10401, EC 3.1.1.94). Catalysed by versiconal hemiacetal acetate esterase: NCS54_00871400.
* 2-Oxoglutarate <=> L-Glutamate. L-Glutamate + NADP+ + H2O <=> 2-Oxoglutarate + Ammonia + NADPH + H+ (R00248, EC 1.4.1.4). Catalysed by glutamate dehydrogenase (NADP+): NCS54_01137300.
* trans-Anhydromevalonate 5-phosphate <=> Isopentenyl phosphate. trans-Anhydromevalonate 5-phosphate <=> Isopentenyl phosphate + CO2 (R12895, EC 4.1.1.126). Catalysed by flavin prenyltransferase: NCS54_00354600, NCS54_00475500, NCS54_00783700, NCS54_01378500.
* Dolichyl phosphate D-mannose + [Protein]-L-serine <=> (Man)1 (Ser/Thr)1. Dolichyl phosphate D-mannose + [Protein]-L-serine <=> Dolichyl phosphate + G13027 (R07620, EC 2.4.1.109). Catalysed by dolichyl-phosphate-mannose-protein mannosyltransferase: NCS54_00029900, NCS54_00090100, NCS54_00439800.
* 5-Oxopentanoate <=> Glutarate. 5-Oxopentanoate + NAD+ + H2O <=> Glutarate + NADH + H+ (R02401, EC 1.2.1.20). Catalysed by succinate-semialdehyde dehydrogenase / glutarate-semialdehyde dehydrogenase: NCS54_00143800, NCS54_00480700, NCS54_00495000, NCS54_00578600, NCS54_00754800, NCS54_00804600, NCS54_00924500, NCS54_00933300, NCS54_01435400.
* Glutaryl-CoA <=> Crotonoyl-CoA. Glutaryl-CoA + Electron-transferring flavoprotein <=> Crotonoyl-CoA + Reduced electron-transferring flavoprotein + CO2 (R02488, EC 1.3.8.6). Catalysed by glutaryl-CoA dehydrogenase: NCS54_00660600.
* D-Glycerate <=> 2-Phospho-D-glycerate. D-Glycerate + ATP <=> 2-Phospho-D-glycerate + ADP (R08572, EC 2.7.1.165). Catalysed by glycerate 2-kinase: NCS54_00862900.
* Malonyl-[acp] methyl ester <=> 3-Ketoglutaryl-[acp] methyl ester. Malonyl-[acp] methyl ester + Malonyl-[acyl-carrier protein] <=> 3-Ketoglutaryl-[acp] methyl ester + CO2 + Acyl-carrier protein (R10115, EC 2.3.1.179). Catalysed by 3-oxoacyl-[acyl-carrier-protein] synthase II: NCS54_00590400.
* 3-Ketoglutaryl-[acp] methyl ester <=> 3-Hydroxyglutaryl-[acp] methyl ester. 3-Ketoglutaryl-[acp] methyl ester + NADPH + H+ <=> 3-Hydroxyglutaryl-[acp] methyl ester + NADP+ (R10116, EC 1.1.1.100). Catalysed by 3-oxoacyl-[acyl-carrier protein] reductase: NCS54_00003100, NCS54_00781100, NCS54_01089300, NCS54_01233600, NCS54_01405800.
* Glutaryl-[acp] methyl ester <=> 3-Ketopimeloyl-[acp] methyl ester. Glutaryl-[acp] methyl ester + Malonyl-[acyl-carrier protein] <=> 3-Ketopimeloyl-[acp] methyl ester + CO2 + Acyl-carrier protein (R10119, EC 2.3.1.179). Catalysed by 3-oxoacyl-[acyl-carrier-protein] synthase II: NCS54_00590400.
* 3-Ketopimeloyl-[acp] methyl ester <=> 3-Hydroxypimeloyl-[acp] methyl ester. 3-Ketopimeloyl-[acp] methyl ester + NADPH + H+ <=> 3-Hydroxypimeloyl-[acp] methyl ester + NADP+ (R10120, EC 1.1.1.100). Catalysed by 3-oxoacyl-[acyl-carrier protein] reductase: NCS54_00003100, NCS54_00781100, NCS54_01089300, NCS54_01233600, NCS54_01405800.
* 4-Hydroxy-3-polyprenylbenzoate <=> 2-Polyprenylphenol. 2-Polyprenylphenol + CO2 <=> 4-Hydroxy-3-polyprenylbenzoate (R04985, EC 4.1.1.98). Catalysed by flavin prenyltransferase: NCS54_00354600, NCS54_00475500, NCS54_00783700, NCS54_01378500.
* L-Aspartate 4-semialdehyde <=> (2S,4S)-4-Hydroxy-2,3,4,5-tetrahydrodipicolinate. L-Aspartate 4-semialdehyde + Pyruvate <=> (2S,4S)-4-Hydroxy-2,3,4,5-tetrahydrodipicolinate + H2O (R10147, EC 4.3.3.7). Catalysed by 4-hydroxy-tetrahydrodipicolinate synthase: NCS54_01457000.
* (GlcNAc)4 (Man)3 (Asn)1 <=> (GlcNAc)5 (Man)3 (Asn)1. UDP-N-acetyl-D-glucosamine + G00015 <=> UDP + G00019 (R05986, EC 2.4.1.144). Catalysed by beta-1,4-mannosyl-glycoprotein beta-1,4-N-acetylglucosaminyltransferase: NCS54_01027500.
* (GlcA)2 (GlcN)1 (GlcNAc)1 (S)3 <=> (GlcA)2 (GlcN)1 (GlcNAc)1 (S)2. G13036 + H2O <=> G13037 + Sulfate (R07814, EC 3.10.1.1). Catalysed by N-sulfoglucosamine sulfohydrolase: NCS54_00947700, NCS54_01099900.
* (GlcA)2 (GlcNAc)1 (S)1 <=> (GlcA)1 (GlcNAc)1 (S)1. G13040 + H2O <=> G09660 + D-Glucuronate (R07818, EC 3.2.1.31). Catalysed by beta-glucuronidase: NCS54_00991600.
* 5-Carboxy-2-pentenoyl-CoA <=> (3S)-3-Hydroxyadipyl-CoA. 5-Carboxy-2-pentenoyl-CoA + H2O <=> (3S)-3-Hydroxyadipyl-CoA (R06942, EC 4.2.1.17). Catalysed by enoyl-CoA hydratase: NCS54_00583900, NCS54_00962800, NCS54_01433200.
* (3S)-3-Hydroxyadipyl-CoA <=> 3-Oxoadipyl-CoA. (3S)-3-Hydroxyadipyl-CoA + NAD+ <=> 3-Oxoadipyl-CoA + NADH + H+ (R06941, EC 1.1.1.157). Catalysed by 3-hydroxybutyryl-CoA dehydrogenase: NCS54_01146000.
* Oxaloacetate + Propanoyl-CoA <=> 2-Methylcitrate. 2-Methylcitrate + CoA <=> Propanoyl-CoA + Oxaloacetate + H2O (R00931, EC 2.3.3.5). Catalysed by 2-methylcitrate synthase: NCS54_00746700.
* 2-Methylcitrate <=> (Z)-But-2-ene-1,2,3-tricarboxylate. 2-Methylcitrate <=> (Z)-But-2-ene-1,2,3-tricarboxylate + H2O (R04424, EC 4.2.1.79). Catalysed by 2-methylcitrate dehydratase: NCS54_00429200.
* (2S,3R)-3-Hydroxybutane-1,2,3-tricarboxylate <=> Succinate. (2S,3R)-3-Hydroxybutane-1,2,3-tricarboxylate <=> Pyruvate + Succinate (R00409, EC 4.1.3.30). Catalysed by isocitrate/methylisocitrate lyase: NCS54_00687100, NCS54_00746600.
* D-Fructose 6-phosphate <=> D-Mannose 6-phosphate. D-Mannose 6-phosphate <=> D-Fructose 6-phosphate (R00772, EC 5.3.1.8). Catalysed by mannose-6-phosphate isomerase: NCS54_00315600, NCS54_01078000.
* Pyruvate <=> L-Alanine. L-Alanine + 2-Oxoglutarate <=> Pyruvate + L-Glutamate (R00258, EC 2.6.1.2). Catalysed by alanine transaminase: NCS54_00384200.
* (6Z,9Z,12Z,15Z,18Z,21Z)-3-Oxotetracosahexaenoyl-CoA => (4Z,7Z,10Z,13Z,16Z,19Z)-Docosahexaenoyl-CoA. (4Z,7Z,10Z,13Z,16Z,19Z)-Docosahexaenoyl-CoA + Acetyl-CoA <=> CoA + (6Z,9Z,12Z,15Z,18Z,21Z)-3-Oxotetracosahexaenoyl-CoA (R07937, EC 2.3.1.16, 2.3.1.176). Catalysed by acetyl-CoA acyltransferase 1: NCS54_00295200, NCS54_00362600, NCS54_00748100, NCS54_00798400, NCS54_01231400; sterol carrier protein 2: NCS54_00655600.
* (6Z,9Z,12Z,15Z,18Z)-3-Oxotetracosapentaenoyl-CoA => (4Z,7Z,10Z,13Z,16Z)-Docosapentaenoyl-CoA. (4Z,7Z,10Z,13Z,16Z)-Docosapentaenoyl-CoA + Acetyl-CoA <=> CoA + (6Z,9Z,12Z,15Z,18Z)-3-Oxotetracosapentaenoyl-CoA (R07953, EC 2.3.1.16, 2.3.1.176). Catalysed by acetyl-CoA acyltransferase 1: NCS54_00295200, NCS54_00362600, NCS54_00748100, NCS54_00798400, NCS54_01231400; sterol carrier protein 2: NCS54_00655600.
* N-Acetyl-L-citrulline <=> L-Citrulline. N-Acetyl-L-citrulline + H2O <=> Acetate + L-Citrulline (R09107, EC 3.5.1.16). Catalysed by acetylornithine deacetylase: NCS54_00212000, NCS54_00967400.
* Acetate <=> Acetyl phosphate. ATP + Acetate <=> ADP + Acetyl phosphate (R00315, EC 2.7.2.1). Catalysed by acetate kinase: NCS54_00055700.
* Acetate <=> Acetyl-CoA. ATP + Acetate + CoA <=> AMP + Diphosphate + Acetyl-CoA (R00235, EC 6.2.1.1). Catalysed by acetyl-CoA synthetase: NCS54_00008200, NCS54_00119800.
* L-Gulonate <=> L-Gulono-1,4-lactone. L-Gulono-1,4-lactone + H2O <=> L-Gulonate (R02933, EC 3.1.1.17). Catalysed by gluconolactonase: NCS54_00003300, NCS54_00928900, NCS54_01394300.
* 2-Oxo-3-hydroxy-4-phosphobutanoate <=> O-Phospho-4-hydroxy-L-threonine. O-Phospho-4-hydroxy-L-threonine + 2-Oxoglutarate <=> 2-Oxo-3-hydroxy-4-phosphobutanoate + L-Glutamate (R05085, EC 2.6.1.52). Catalysed by phosphoserine aminotransferase: NCS54_01170800.
* Pyridoxine phosphate <=> Pyridoxal phosphate. Pyridoxine phosphate + Oxygen <=> Hydrogen peroxide + Pyridoxal phosphate (R00278, EC 1.4.3.5). Catalysed by pyridoxamine 5'-phosphate oxidase: NCS54_00281300, NCS54_01274500.
* D-Galactonate <=> 2-Dehydro-3-deoxy-D-galactonate. D-Galactonate <=> 2-Dehydro-3-deoxy-D-galactonate + H2O (R03033, EC 4.2.1.6). Catalysed by galactonate dehydratase: NCS54_01441000, NCS54_01504500.
* Phosphoenolpyruvate <=> 3-Phosphonopyruvate (R00661, EC 5.4.2.9). Catalysed by phosphoenolpyruvate phosphomutase: NCS54_01075000.
* L-Tryptophan <=> Tryptamine. L-Tryptophan <=> Tryptamine + CO2 (R00685, EC 4.1.1.105, 4.1.1.28). Catalysed by aromatic-L-amino-acid/L-tryptophan decarboxylase: NCS54_01275900, NCS54_01379200.
* 2-trans,6-trans-Farnesal <=> Farnesoic acid. 2-trans,6-trans-Farnesal + NAD+ + H2O <=> Farnesoic acid + NADH + H+ (R08146, EC 1.2.1.3). Catalysed by aldehyde dehydrogenase (NAD+): NCS54_00131300, NCS54_00167100, NCS54_00202000, NCS54_00354400, NCS54_00480100, NCS54_00718300, NCS54_00751900, NCS54_00765900, NCS54_00787000, NCS54_00805500, NCS54_00865300, NCS54_00960300, NCS54_01074100, NCS54_01205200, NCS54_01254500, NCS54_01509000.
* L-Threonine <=> 2-Oxobutanoate. L-Threonine <=> 2-Oxobutanoate + Ammonia (R00996, EC 4.3.1.19). Catalysed by threonine dehydratase: NCS54_00162000, NCS54_00708400, NCS54_01296200; L-serine/L-threonine ammonia-lyase: NCS54_00372900, NCS54_01136100.
* (Gal)1 (GlcNAc)2 (S)1 <=> (Gal)1 (GlcNAc)1 (S)1. G13074 + H2O <=> G01391 + N-Acetyl-D-glucosamine (R07809, EC 3.2.1.52). Catalysed by hexosaminidase: NCS54_00057100, NCS54_01229400, NCS54_01493400.
* (Gal)1 (GlcNAc)2 (S)2 <=> (Gal)1 (GlcNAc)1 (S)1. G13073 + H2O <=> G01391 + N-Acetyl-D-glucosamine 6-sulfate (R07810, EC 3.2.1.52). Catalysed by hexosaminidase: NCS54_00057100, NCS54_01229400, NCS54_01493400.
* L-Cystathionine <=> L-Cysteine. L-Cystathionine + H2O <=> L-Cysteine + Ammonia + 2-Oxobutanoate (R01001, EC 4.4.1.1). Catalysed by cystathionine gamma-lyase: NCS54_00067800.
* L-Tyrosine <=> Tyramine. L-Tyrosine <=> Tyramine + CO2 (R00736, EC 4.1.1.28). Catalysed by aromatic-L-amino-acid/L-tryptophan decarboxylase: NCS54_01275900, NCS54_01379200.
* Ammonia <=> L-Glutamine. ATP + L-Glutamate + Ammonia <=> ADP + Orthophosphate + L-Glutamine (R00253, EC 6.3.1.2). Catalysed by glutamine synthetase: NCS54_00453600, NCS54_00684600, NCS54_00746400.
* (2R)-3-Sulfolactate <=> 3-Sulfopyruvate. (2R)-3-Sulfolactate + NAD+ <=> 3-Sulfopyruvate + NADH + H+ (R07136, EC 1.1.1.37). Catalysed by malate dehydrogenase: NCS54_00811400, NCS54_00846100, NCS54_00884300.
* (GlcNAc)2 (Man)5 (Asn)1 => (GlcNAc)2 (Man)9 (Asn)1. GDP-D-mannose + G10694 <=> GDP + G01813 (R08599, EC 2.4.1.232). Catalysed by alpha 1,6-mannosyltransferase: NCS54_00286700.
* 8-Amino-7-(carboxyamino)nonanoate <=> Dethiobiotin. 8-Amino-7-(carboxyamino)nonanoate + ATP <=> Dethiobiotin + ADP + Orthophosphate (R12934, EC 6.3.3.3). Catalysed by bifunctional dethiobiotin synthetase / spermidine---8-amino-7-oxononanoate transaminase: NCS54_00993900.
* L-Glutamate + L-Cysteine <=> gamma-L-Glutamyl-L-cysteine. ATP + L-Glutamate + L-Cysteine <=> ADP + Orthophosphate + gamma-L-Glutamyl-L-cysteine (R00894, EC 6.3.2.2). Catalysed by glutamate---cysteine ligase catalytic subunit: NCS54_00682400; glutamate---cysteine ligase regulatory subunit: NCS54_00685800.
* N-Acetyl-alpha-D-galactosamine 1-phosphate <=> UDP-N-acetyl-D-galactosamine. UTP + N-Acetyl-alpha-D-galactosamine 1-phosphate <=> Diphosphate + UDP-N-acetyl-D-galactosamine (R10183, EC 2.7.7.83). Catalysed by UDP-N-acetylglucosamine/UDP-N-acetylgalactosamine diphosphorylase: NCS54_00142000.
* Lycopene <=> gamma-Carotene (R05341, EC 5.5.1.19). Catalysed by 15-cis-phytoene synthase / lycopene beta-cyclase: NCS54_01343800.
* Testosterone <=> Dihydrotestosterone. Dihydrotestosterone + NADP+ <=> Testosterone + NADPH + H+ (R02497, EC 1.3.1.22). Catalysed by 3-oxo-5-alpha-steroid 4-dehydrogenase 3 / polyprenol reductase: NCS54_00589200.
* 1D-myo-Inositol 3-phosphate <=> myo-Inositol. 1D-myo-Inositol 3-phosphate + H2O <=> myo-Inositol + Orthophosphate (R01187, EC 3.1.3.25). Catalysed by myo-inositol-1(or 4)-monophosphatase: NCS54_00210600, NCS54_01270500.
* 5-Hydroxy-L-tryptophan <=> Serotonin. 5-Hydroxy-L-tryptophan <=> Serotonin + CO2 (R02701, EC 4.1.1.28). Catalysed by aromatic-L-amino-acid/L-tryptophan decarboxylase: NCS54_01275900, NCS54_01379200.
* (S)-Malate <=> Pyruvate + CO2. (S)-Malate + NADP+ <=> Pyruvate + CO2 + NADPH + H+ (R00216, EC 1.1.1.40). Catalysed by malate dehydrogenase (oxaloacetate-decarboxylating)(NADP+): NCS54_01138900.
* D-erythro-3-Methylmalate <=> 2-Oxobutanoate. 2-Oxobutanoate + CO2 + NADH + H+ <=> D-erythro-3-Methylmalate + NAD+ (R00994, EC 1.1.1.85). Catalysed by 3-isopropylmalate dehydrogenase: NCS54_00597800, NCS54_01276000, NCS54_01298200.
* [Lipoyl-carrier protein E2]-N6-octanoyl-L-lysine <=> Enzyme N6-(dihydrolipoyl)lysine. [Lipoyl-carrier protein E2]-N6-octanoyl-L-lysine + [Fe-S] cluster scaffold protein carrying a [4Fe-4S]2+ cluster + 2 S-Adenosyl-L-methionine + 2 Reduced [2Fe-2S] ferredoxin + 8 H+ <=> Enzyme N6-(dihydrolipoyl)lysine + [Fe-S] cluster scaffold protein + 2 Hydrogen sulfide + 4 Fe2+ + 2 L-Methionine + 2 5'-Deoxyadenosine + 2 Oxidized [2Fe-2S] ferredoxin (R12423, EC 2.8.1.8). Catalysed by lipoyl synthase: NCS54_00289700.
* 2,5-Dioxopentanoate <=> 2-Oxoglutarate. 2,5-Dioxopentanoate + NADP+ + H2O <=> 2-Oxoglutarate + NADPH + H+ (R00264, EC 1.2.1.3). Catalysed by aldehyde dehydrogenase (NAD+): NCS54_00131300, NCS54_00167100, NCS54_00202000, NCS54_00354400, NCS54_00480100, NCS54_00718300, NCS54_00751900, NCS54_00765900, NCS54_00787000, NCS54_00805500, NCS54_00865300, NCS54_00960300, NCS54_01074100, NCS54_01205200, NCS54_01254500, NCS54_01509000.
* Chanoclavine-I <=> Chanoclavine-I aldehyde. Chanoclavine-I + NAD+ <=> Chanoclavine-I aldehyde + NADH + H+ (R10128, EC 1.1.1.332). Catalysed by chanoclavine-I dehydrogenase: NCS54_00718400.
* 5-(2-Hydroxyethyl)-4-methylthiazole <=> 4-Methyl-5-(2-phosphooxyethyl)thiazole. ATP + 5-(2-Hydroxyethyl)-4-methylthiazole <=> ADP + 4-Methyl-5-(2-phosphooxyethyl)thiazole (R04448, EC 2.7.1.50). Catalysed by thiamine-phosphate diphosphorylase / hydroxyethylthiazole kinase: NCS54_00586700.
* 4-Amino-5-hydroxymethyl-2-methylpyrimidine <=> 4-Amino-2-methyl-5-(phosphooxymethyl)pyrimidine. ATP + 4-Amino-5-hydroxymethyl-2-methylpyrimidine <=> ADP + 4-Amino-2-methyl-5-(phosphooxymethyl)pyrimidine (R03471, EC 2.7.1.49). Catalysed by hydroxymethylpyrimidine/phosphomethylpyrimidine kinase / thiaminase: NCS54_00833000.
* 4-Amino-5-hydroxymethyl-2-methylpyrimidine diphosphate + 4-Methyl-5-(2-phosphooxyethyl)thiazole <=> Thiamin monophosphate. 4-Amino-5-hydroxymethyl-2-methylpyrimidine diphosphate + 4-Methyl-5-(2-phosphooxyethyl)thiazole <=> Diphosphate + Thiamin monophosphate (R03223, EC 2.5.1.3). Catalysed by thiamine-phosphate diphosphorylase / hydroxyethylthiazole kinase: NCS54_00586700.
* gamma-Carotene <=> beta-Carotene (R03824, EC 5.5.1.19). Catalysed by 15-cis-phytoene synthase / lycopene beta-cyclase: NCS54_01343800.
* Prephenate <=> 3-(4-Hydroxyphenyl)pyruvate. Prephenate + NADP+ <=> 3-(4-Hydroxyphenyl)pyruvate + CO2 + NADPH + H+ (R01730, EC 1.3.1.13). Catalysed by prephenate dehydrogenase (NADP+): NCS54_00834000.
* 1D-myo-Inositol 1,3,4,6-tetrakisphosphate <=> 1D-myo-Inositol 1,3,4,5,6-pentakisphosphate. ATP + 1D-myo-Inositol 1,3,4,6-tetrakisphosphate <=> ADP + 1D-myo-Inositol 1,3,4,5,6-pentakisphosphate (R03478, EC 2.7.1.140). Catalysed by inositol-polyphosphate multikinase: NCS54_01011500.
* 1D-myo-Inositol 1,3,4,5,6-pentakisphosphate <=> Phytic acid. Phytic acid + ADP <=> 1D-myo-Inositol 1,3,4,5,6-pentakisphosphate + ATP (R05202, EC 2.7.1.158). Catalysed by inositol-pentakisphosphate 2-kinase: NCS54_00580200.
* (Gal)2 (GlcA)1 (Xyl)1 (Ser)1 <=> (Gal)2 (GlcA)1 (GlcNAc)1 (Xyl)1 (Ser)1. UDP-N-acetyl-D-glucosamine + G00157 <=> UDP + G00162 (R05930, EC 2.4.1.223). Catalysed by alpha-1,4-N-acetylglucosaminyltransferase EXTL2: NCS54_00926900, NCS54_01069400.
* L-Arogenate <=> L-Phenylalanine. L-Arogenate <=> L-Phenylalanine + H2O + CO2 (R00691, EC 4.2.1.51). Catalysed by prephenate dehydratase: NCS54_01043000.
* L-Glutamate 5-semialdehyde <=> L-Glutamate. L-Glutamate 5-semialdehyde + NADP+ + H2O <=> L-Glutamate + NADPH + H+ (R13148, EC 1.2.1.88). Catalysed by 1-pyrroline-5-carboxylate dehydrogenase: NCS54_00177400, NCS54_00758600, NCS54_00999400, NCS54_01232000, NCS54_01255400, NCS54_01344700, NCS54_01448300.
* UDP-glucuronate <=> UDP-D-xylose. UDP-glucuronate <=> UDP-D-xylose + CO2 (R01384, EC 4.1.1.35). Catalysed by UDP-glucuronate decarboxylase: NCS54_00347900.
* myo-Inositol <=> D-Glucuronate. myo-Inositol + Oxygen <=> D-Glucuronate + H2O (R01184, EC 1.13.99.1). Catalysed by inositol oxygenase: NCS54_00788900.
* O-Acetyl-L-serine + Hydrogen sulfide <=> L-Cysteine. O-Acetyl-L-serine + Hydrogen sulfide <=> L-Cysteine + Acetate (R00897, EC 2.5.1.47). Catalysed by cysteine synthase: NCS54_00138100, NCS54_00584100; O-acetylhomoserine/O-acetylserine sulfhydrylase: NCS54_00041500, NCS54_00941900, NCS54_00976100.
* N-Acylsphingosine <=> Glucosylceramide. UDP-glucose + N-Acylsphingosine <=> UDP + Glucosylceramide (R01497, EC 2.4.1.80). Catalysed by ceramide glucosyltransferase: NCS54_01163600.
* Betaine aldehyde <=> Betaine. Betaine aldehyde + NAD+ + H2O <=> Betaine + NADH + 2 H+ (R02565, EC 1.2.1.8). Catalysed by betaine-aldehyde dehydrogenase: NCS54_00310900.
* Betaine aldehyde <=> Betaine. Betaine aldehyde + NADP+ + H2O <=> Betaine + NADPH + 2 H+ (R02566, EC 1.2.1.8). Catalysed by betaine-aldehyde dehydrogenase: NCS54_00310900.
* UDP-alpha-D-galactose <=> UDP-alpha-D-galactofuranose (R00505, EC 5.4.99.9). Catalysed by UDP-galactopyranose mutase: NCS54_00535300, NCS54_00742100.
* Hexadecanoic acid <=> Palmitoyl-CoA. ATP + Hexadecanoic acid + CoA <=> AMP + Palmitoyl-CoA + Diphosphate (R01280, EC 6.2.1.3). Catalysed by long-chain-fatty-acid---CoA ligase: NCS54_00041300, NCS54_00413500, NCS54_00640000.
* Ubiquinone + NADH + H+ => Ubiquinol + NAD+. Ubiquinone + NADH + H+ + 4 H+ <=> Ubiquinol + NAD+ + 4 H+ (R11945, EC 7.1.1.2). Catalysed by NADH dehydrogenase (ubiquinone) Fe-S protein 1: NCS54_00529000; NADH dehydrogenase (ubiquinone) Fe-S protein 2: NCS54_00113700; NADH dehydrogenase (ubiquinone) Fe-S protein 3: NCS54_00307400; NADH dehydrogenase (ubiquinone) Fe-S protein 7: NCS54_00680300; NADH dehydrogenase (ubiquinone) Fe-S protein 8: NCS54_00489200; NADH dehydrogenase (ubiquinone) flavoprotein 1: NCS54_00305900; NADH dehydrogenase (ubiquinone) flavoprotein 2: NCS54_00714800.
* Ubiquinone + Succinate <=> Ubiquinol + Fumarate (R13223, EC 1.3.5.1). Catalysed by succinate dehydrogenase (ubiquinone) flavoprotein subunit: NCS54_00558000; succinate dehydrogenase (ubiquinone) iron-sulfur subunit: NCS54_01029100.
* D-Ribose 5-phosphate <=> 5-Phospho-alpha-D-ribose 1-diphosphate. ATP + D-Ribose 5-phosphate <=> AMP + 5-Phospho-alpha-D-ribose 1-diphosphate (R01049, EC 2.7.6.1). Catalysed by ribose-phosphate pyrophosphokinase: NCS54_00034000, NCS54_00300300, NCS54_00657000, NCS54_00796200.
* (Glc)3 (GlcNAc)2 (Man)9 (PP-Dol)1 + Protein asparagine <=> Dolichyl diphosphate + (Glc)3 (GlcNAc)2 (Man)9 (Asn)1. Protein asparagine + G00008 <=> Dolichyl diphosphate + G00009 (R05976, EC 2.4.99.18). Catalysed by dolichyl-diphosphooligosaccharide---protein glycosyltransferase subunit 1 (ribophorin I): NCS54_00101000; dolichyl-diphosphooligosaccharide---protein glycosyltransferase subunit 2 (ribophorin II): NCS54_00168400; dolichyl-diphosphooligosaccharide---protein glycosyltransferase subunit DAD1/OST2: NCS54_00552900; dolichyl-diphosphooligosaccharide---protein glycosyltransferase subunit 3/6: NCS54_00674600; dolichyl-diphosphooligosaccharide---protein glycosyltransferase subunit DDOST/WBP1: NCS54_00745200.
* ADP + Orthophosphate <=> ATP + H2O. ATP + H2O <=> ADP + Orthophosphate (R00086, EC 3.6.1.5). Catalysed by Golgi apyrase: NCS54_00795000.
* D-Ribose 5-phosphate + D-Glyceraldehyde 3-phosphate + L-Glutamine <=> Pyridoxal phosphate. D-Ribose 5-phosphate + D-Glyceraldehyde 3-phosphate + L-Glutamine <=> Pyridoxal phosphate + L-Glutamate + 3 H2O + Orthophosphate (R10089, EC 4.3.3.6). Catalysed by pyridoxal 5'-phosphate synthase pdxS subunit: NCS54_00223800; pyridoxal 5'-phosphate synthase pdxT subunit: NCS54_00223900.
* 2-Oxoadipate <=> Glutaryl-CoA. 2-Oxoadipate + CoA + NAD+ <=> Glutaryl-CoA + CO2 + NADH + H+ (R01933, EC 1.2.1.-). Catalysed by dihydrolipoyl dehydrogenase: NCS54_00511500; 2-oxoglutarate dehydrogenase E2 component (dihydrolipoamide succinyltransferase): NCS54_00509000, NCS54_00644600.
* 3-Dehydroshikimate <=> 3,4-Dihydroxybenzoate. 3-Dehydroshikimate <=> 3,4-Dihydroxybenzoate + H2O (R01627, EC 4.2.1.118). Catalysed by 3-dehydroshikimate dehydratase: NCS54_00213100, NCS54_00879700, NCS54_01290900.
* Malonyl-[acyl-carrier protein] + Hexadecanoyl-[acp] <=> 3-Oxostearoyl-[acp]. Hexadecanoyl-[acp] + Malonyl-[acyl-carrier protein] <=> 3-Oxostearoyl-[acp] + Acyl-carrier protein + CO2 (R07762, EC 2.3.1.179, 2.3.1.199). Catalysed by 3-oxoacyl-[acyl-carrier-protein] synthase II: NCS54_00590400; fatty acid elongase 3: NCS54_01144800.
* 3-Oxostearoyl-[acp] <=> (3R)-3-Hydroxyoctadecanoyl-[acyl-carrier protein]. 3-Oxostearoyl-[acp] + NADPH + H+ <=> (3R)-3-Hydroxyoctadecanoyl-[acyl-carrier protein] + NADP+ (R07763, EC 1.1.1.100). Catalysed by 3-oxoacyl-[acyl-carrier protein] reductase: NCS54_00003100, NCS54_00781100, NCS54_01089300, NCS54_01233600, NCS54_01405800.
* Hexadecanoic acid <=> Palmitoyl-CoA. Palmitoyl-CoA + H2O <=> CoA + Hexadecanoic acid (R01274, EC 3.1.2.22). Catalysed by palmitoyl-protein thioesterase: NCS54_01013500.
* Palmitoyl-CoA + Retinol <=> CoA + Retinyl palmitate (R02367, EC 2.3.1.76). Catalysed by diacylglycerol O-acyltransferase 1: NCS54_00596100.
* Retinol <=> Retinal. Retinol + NAD+ <=> Retinal + NADH + H+ (R02124, EC 1.1.1.1). Catalysed by S-(hydroxymethyl)glutathione dehydrogenase / alcohol dehydrogenase: NCS54_00699200; alcohol dehydrogenase, propanol-preferring: NCS54_00045200, NCS54_00200000, NCS54_00208500, NCS54_00337600, NCS54_00449700, NCS54_00452600, NCS54_00620600, NCS54_00655300, NCS54_00819700, NCS54_00871800, NCS54_00900000, NCS54_00934500, NCS54_01100900, NCS54_01296900, NCS54_01436500, NCS54_01489300, NCS54_01491600, NCS54_01512300.
* Links Retinol and Retinyl ester. Acyl-CoA + Retinol <=> CoA + Retinyl ester (R02366, EC 2.3.1.76). Catalysed by diacylglycerol O-acyltransferase 1: NCS54_00596100.
* 11-cis-Retinol <=> 11-cis-Retinyl palmitate. Palmitoyl-CoA + 11-cis-Retinol <=> CoA + 11-cis-Retinyl palmitate (R08381, EC 2.3.1.76). Catalysed by diacylglycerol O-acyltransferase 1: NCS54_00596100.
